Reactions with no subsystem in an organism or community that the file does not name (part 97 of 113)
Subsystem of modelKMX_BGL (edkerk/pcSecYeastSpecies), a genome-scale metabolic model of an organism or community that the file does not name. It holds 17128 reactions and 738 genes.

- 849 ATP + 1698 H2O + 849 GTP + 31 Val-tRNA(Val) + 33 Ile-tRNA(Ile) + 43 Leu-tRNA(Leu) + Trp-tRNA(Trp) + 4 Met-tRNA(Met) + 5 Cys-tRNA(Cys) + 10 His-tRNA(His) + 12 Tyr-tRNA(Tyr) + 32 Ala-tRNA(Ala) + 25 Asn-tRNA(Asn) + 17 Gln-tRNA(Gln) + 37 Gly-tRNA(Gly) + 37 Lys-tRNA(Lys) + 18 Phe-tRNA(Phe) + 17 Pro-tRNA(Pro) + 20 Ser-tRNA(Ser) + 19 Thr-tRNA(Thr) + 22 Asp-tRNA(Asp) + 15 s_0428 + 26 s_0748 -> 1698 H+ + 849 ADP + 1698 phosphate + 849 GDP + 31 tRNA(Val), cytoplasmic + 33 tRNA(Ile), cytoplasmic + 43 tRNA(Leu), cytoplasmic + tRNA(Trp), cytoplasmic + 4 tRNA(Met), cytoplasmic + 5 tRNA(Cys), cytoplasmic + 10 tRNA(His), cytoplasmic + 12 tRNA(Tyr), cytoplasmic + 32 tRNA(Ala), cytoplasmic + 25 tRNA(Asn), cytoplasmic + 17 tRNA(Gln), cytoplasmic + 37 tRNA(Gly), cytoplasmic + 37 tRNA(Lys), cytoplasmic + 18 tRNA(Phe), cytoplasmic + 17 tRNA(Pro), cytoplasmic + 20 tRNA(Ser), cytoplasmic + 19 tRNA(Thr), cytoplasmic + 22 tRNA(Asp), cytoplasmic + KLMA 80395 peptide + 15 s_1583 + 26 s_1591 in the cytoplasm. r_KLMA_80395_peptide_translation, no gene assigned.
- 767 ATP + 1534 H2O + 767 GTP + 26 Val-tRNA(Val) + 24 Ile-tRNA(Ile) + 40 Leu-tRNA(Leu) + 4 Trp-tRNA(Trp) + 5 Met-tRNA(Met) + 2 Cys-tRNA(Cys) + 15 His-tRNA(His) + 15 Tyr-tRNA(Tyr) + 29 Ala-tRNA(Ala) + 15 Asn-tRNA(Asn) + 14 Gln-tRNA(Gln) + 19 Gly-tRNA(Gly) + 24 Lys-tRNA(Lys) + 17 Phe-tRNA(Phe) + 15 Pro-tRNA(Pro) + 30 Ser-tRNA(Ser) + 23 Thr-tRNA(Thr) + 26 Asp-tRNA(Asp) + 16 s_0428 + 24 s_0748 -> 1534 H+ + 767 ADP + 1534 phosphate + 767 GDP + 26 tRNA(Val), cytoplasmic + 24 tRNA(Ile), cytoplasmic + 40 tRNA(Leu), cytoplasmic + 4 tRNA(Trp), cytoplasmic + 5 tRNA(Met), cytoplasmic + 2 tRNA(Cys), cytoplasmic + 15 tRNA(His), cytoplasmic + 15 tRNA(Tyr), cytoplasmic + 29 tRNA(Ala), cytoplasmic + 15 tRNA(Asn), cytoplasmic + 14 tRNA(Gln), cytoplasmic + 19 tRNA(Gly), cytoplasmic + 24 tRNA(Lys), cytoplasmic + 17 tRNA(Phe), cytoplasmic + 15 tRNA(Pro), cytoplasmic + 30 tRNA(Ser), cytoplasmic + 23 tRNA(Thr), cytoplasmic + 26 tRNA(Asp), cytoplasmic + KLMA 80406 peptide + 16 s_1583 + 24 s_1591 in the cytoplasm. r_KLMA_80406_peptide_translation, no gene assigned.
- 511 ATP + 1022 H2O + 511 GTP + 8 Val-tRNA(Val) + 17 Ile-tRNA(Ile) + 24 Leu-tRNA(Leu) + 4 Trp-tRNA(Trp) + 10 Met-tRNA(Met) + 14 Cys-tRNA(Cys) + 3 His-tRNA(His) + 12 Tyr-tRNA(Tyr) + 17 Ala-tRNA(Ala) + 12 Asn-tRNA(Asn) + 14 Gln-tRNA(Gln) + 12 Gly-tRNA(Gly) + 20 Lys-tRNA(Lys) + 5 Phe-tRNA(Phe) + 15 Pro-tRNA(Pro) + 12 Ser-tRNA(Ser) + 12 Thr-tRNA(Thr) + 13 Asp-tRNA(Asp) + 18 s_0428 + 13 s_0748 -> 1022 H+ + 511 ADP + 1022 phosphate + 511 GDP + 8 tRNA(Val), cytoplasmic + 17 tRNA(Ile), cytoplasmic + 24 tRNA(Leu), cytoplasmic + 4 tRNA(Trp), cytoplasmic + 10 tRNA(Met), cytoplasmic + 14 tRNA(Cys), cytoplasmic + 3 tRNA(His), cytoplasmic + 12 tRNA(Tyr), cytoplasmic + 17 tRNA(Ala), cytoplasmic + 12 tRNA(Asn), cytoplasmic + 14 tRNA(Gln), cytoplasmic + 12 tRNA(Gly), cytoplasmic + 20 tRNA(Lys), cytoplasmic + 5 tRNA(Phe), cytoplasmic + 15 tRNA(Pro), cytoplasmic + 12 tRNA(Ser), cytoplasmic + 12 tRNA(Thr), cytoplasmic + 13 tRNA(Asp), cytoplasmic + KLMA 80408 peptide + 18 s_1583 + 13 s_1591 in the cytoplasm. r_KLMA_80408_peptide_translation, no gene assigned.
- 1147 ATP + 2294 H2O + 1147 GTP + 40 Val-tRNA(Val) + 29 Ile-tRNA(Ile) + 40 Leu-tRNA(Leu) + 9 Trp-tRNA(Trp) + 23 Met-tRNA(Met) + 4 Cys-tRNA(Cys) + 14 His-tRNA(His) + 27 Tyr-tRNA(Tyr) + 31 Ala-tRNA(Ala) + 41 Asn-tRNA(Asn) + 28 Gln-tRNA(Gln) + 40 Gly-tRNA(Gly) + 19 Lys-tRNA(Lys) + 32 Phe-tRNA(Phe) + 34 Pro-tRNA(Pro) + 55 Ser-tRNA(Ser) + 38 Thr-tRNA(Thr) + 24 Asp-tRNA(Asp) + 21 s_0428 + 24 s_0748 -> 2294 H+ + 1147 ADP + 2294 phosphate + 1147 GDP + 40 tRNA(Val), cytoplasmic + 29 tRNA(Ile), cytoplasmic + 40 tRNA(Leu), cytoplasmic + 9 tRNA(Trp), cytoplasmic + 23 tRNA(Met), cytoplasmic + 4 tRNA(Cys), cytoplasmic + 14 tRNA(His), cytoplasmic + 27 tRNA(Tyr), cytoplasmic + 31 tRNA(Ala), cytoplasmic + 41 tRNA(Asn), cytoplasmic + 28 tRNA(Gln), cytoplasmic + 40 tRNA(Gly), cytoplasmic + 19 tRNA(Lys), cytoplasmic + 32 tRNA(Phe), cytoplasmic + 34 tRNA(Pro), cytoplasmic + 55 tRNA(Ser), cytoplasmic + 38 tRNA(Thr), cytoplasmic + 24 tRNA(Asp), cytoplasmic + KLMA 80411 peptide + 21 s_1583 + 24 s_1591 in the cytoplasm. r_KLMA_80411_peptide_translation, no gene assigned.
- 1339 ATP + 2678 H2O + 1339 GTP + 52 Val-tRNA(Val) + 34 Ile-tRNA(Ile) + 52 Leu-tRNA(Leu) + 15 Trp-tRNA(Trp) + 15 Met-tRNA(Met) + 12 Cys-tRNA(Cys) + 8 His-tRNA(His) + 22 Tyr-tRNA(Tyr) + 55 Ala-tRNA(Ala) + 25 Asn-tRNA(Asn) + 21 Gln-tRNA(Gln) + 50 Gly-tRNA(Gly) + 43 Lys-tRNA(Lys) + 23 Phe-tRNA(Phe) + 29 Pro-tRNA(Pro) + 56 Ser-tRNA(Ser) + 46 Thr-tRNA(Thr) + 38 Asp-tRNA(Asp) + 28 s_0428 + 45 s_0748 -> 2678 H+ + 1339 ADP + 2678 phosphate + 1339 GDP + 52 tRNA(Val), cytoplasmic + 34 tRNA(Ile), cytoplasmic + 52 tRNA(Leu), cytoplasmic + 15 tRNA(Trp), cytoplasmic + 15 tRNA(Met), cytoplasmic + 12 tRNA(Cys), cytoplasmic + 8 tRNA(His), cytoplasmic + 22 tRNA(Tyr), cytoplasmic + 55 tRNA(Ala), cytoplasmic + 25 tRNA(Asn), cytoplasmic + 21 tRNA(Gln), cytoplasmic + 50 tRNA(Gly), cytoplasmic + 43 tRNA(Lys), cytoplasmic + 23 tRNA(Phe), cytoplasmic + 29 tRNA(Pro), cytoplasmic + 56 tRNA(Ser), cytoplasmic + 46 tRNA(Thr), cytoplasmic + 38 tRNA(Asp), cytoplasmic + KLMA 80412 peptide + 28 s_1583 + 45 s_1591 in the cytoplasm. r_KLMA_80412_peptide_translation, no gene assigned.
- 2669 ATP + 5338 H2O + 2669 GTP + 81 Val-tRNA(Val) + 111 Ile-tRNA(Ile) + 158 Leu-tRNA(Leu) + 19 Trp-tRNA(Trp) + 31 Met-tRNA(Met) + 20 Cys-tRNA(Cys) + 15 His-tRNA(His) + 39 Tyr-tRNA(Tyr) + 95 Ala-tRNA(Ala) + 65 Asn-tRNA(Asn) + 44 Gln-tRNA(Gln) + 65 Gly-tRNA(Gly) + 78 Lys-tRNA(Lys) + 68 Phe-tRNA(Phe) + 36 Pro-tRNA(Pro) + 126 Ser-tRNA(Ser) + 77 Thr-tRNA(Thr) + 66 Asp-tRNA(Asp) + 63 s_0428 + 77 s_0748 -> 5338 H+ + 2669 ADP + 5338 phosphate + 2669 GDP + 81 tRNA(Val), cytoplasmic + 111 tRNA(Ile), cytoplasmic + 158 tRNA(Leu), cytoplasmic + 19 tRNA(Trp), cytoplasmic + 31 tRNA(Met), cytoplasmic + 20 tRNA(Cys), cytoplasmic + 15 tRNA(His), cytoplasmic + 39 tRNA(Tyr), cytoplasmic + 95 tRNA(Ala), cytoplasmic + 65 tRNA(Asn), cytoplasmic + 44 tRNA(Gln), cytoplasmic + 65 tRNA(Gly), cytoplasmic + 78 tRNA(Lys), cytoplasmic + 68 tRNA(Phe), cytoplasmic + 36 tRNA(Pro), cytoplasmic + 126 tRNA(Ser), cytoplasmic + 77 tRNA(Thr), cytoplasmic + 66 tRNA(Asp), cytoplasmic + KLMA 80415 peptide + 63 s_1583 + 77 s_1591 in the cytoplasm. r_KLMA_80415_peptide_translation, no gene assigned.
- 1073 ATP + 2146 H2O + 1073 GTP + 44 Val-tRNA(Val) + 60 Ile-tRNA(Ile) + 64 Leu-tRNA(Leu) + 7 Trp-tRNA(Trp) + 10 Met-tRNA(Met) + 10 Cys-tRNA(Cys) + 7 His-tRNA(His) + 22 Tyr-tRNA(Tyr) + 31 Ala-tRNA(Ala) + 26 Asn-tRNA(Asn) + 10 Gln-tRNA(Gln) + 43 Gly-tRNA(Gly) + 21 Lys-tRNA(Lys) + 44 Phe-tRNA(Phe) + 21 Pro-tRNA(Pro) + 45 Ser-tRNA(Ser) + 30 Thr-tRNA(Thr) + 7 Asp-tRNA(Asp) + 10 s_0428 + 24 s_0748 -> 2146 H+ + 1073 ADP + 2146 phosphate + 1073 GDP + 44 tRNA(Val), cytoplasmic + 60 tRNA(Ile), cytoplasmic + 64 tRNA(Leu), cytoplasmic + 7 tRNA(Trp), cytoplasmic + 10 tRNA(Met), cytoplasmic + 10 tRNA(Cys), cytoplasmic + 7 tRNA(His), cytoplasmic + 22 tRNA(Tyr), cytoplasmic + 31 tRNA(Ala), cytoplasmic + 26 tRNA(Asn), cytoplasmic + 10 tRNA(Gln), cytoplasmic + 43 tRNA(Gly), cytoplasmic + 21 tRNA(Lys), cytoplasmic + 44 tRNA(Phe), cytoplasmic + 21 tRNA(Pro), cytoplasmic + 45 tRNA(Ser), cytoplasmic + 30 tRNA(Thr), cytoplasmic + 7 tRNA(Asp), cytoplasmic + KLMA 80416 peptide + 10 s_1583 + 24 s_1591 in the cytoplasm. r_KLMA_80416_peptide_translation, no gene assigned.
- 1041 ATP + 2082 H2O + 1041 GTP + 39 Val-tRNA(Val) + 33 Ile-tRNA(Ile) + 46 Leu-tRNA(Leu) + 15 Trp-tRNA(Trp) + 19 Met-tRNA(Met) + 13 Cys-tRNA(Cys) + 8 His-tRNA(His) + 24 Tyr-tRNA(Tyr) + 49 Ala-tRNA(Ala) + 25 Asn-tRNA(Asn) + 7 Gln-tRNA(Gln) + 50 Gly-tRNA(Gly) + 16 Lys-tRNA(Lys) + 37 Phe-tRNA(Phe) + 17 Pro-tRNA(Pro) + 43 Ser-tRNA(Ser) + 30 Thr-tRNA(Thr) + 14 Asp-tRNA(Asp) + 16 s_0428 + 19 s_0748 -> 2082 H+ + 1041 ADP + 2082 phosphate + 1041 GDP + 39 tRNA(Val), cytoplasmic + 33 tRNA(Ile), cytoplasmic + 46 tRNA(Leu), cytoplasmic + 15 tRNA(Trp), cytoplasmic + 19 tRNA(Met), cytoplasmic + 13 tRNA(Cys), cytoplasmic + 8 tRNA(His), cytoplasmic + 24 tRNA(Tyr), cytoplasmic + 49 tRNA(Ala), cytoplasmic + 25 tRNA(Asn), cytoplasmic + 7 tRNA(Gln), cytoplasmic + 50 tRNA(Gly), cytoplasmic + 16 tRNA(Lys), cytoplasmic + 37 tRNA(Phe), cytoplasmic + 17 tRNA(Pro), cytoplasmic + 43 tRNA(Ser), cytoplasmic + 30 tRNA(Thr), cytoplasmic + 14 tRNA(Asp), cytoplasmic + KLMA 80427 peptide + 16 s_1583 + 19 s_1591 in the cytoplasm. r_KLMA_80427_peptide_translation, no gene assigned.
- 497 ATP + 994 H2O + 497 GTP + 20 Val-tRNA(Val) + 28 Ile-tRNA(Ile) + 26 Leu-tRNA(Leu) + 5 Trp-tRNA(Trp) + 7 Met-tRNA(Met) + 3 Cys-tRNA(Cys) + 5 His-tRNA(His) + 13 Tyr-tRNA(Tyr) + 14 Ala-tRNA(Ala) + 9 Asn-tRNA(Asn) + 10 Gln-tRNA(Gln) + 12 Gly-tRNA(Gly) + 7 Lys-tRNA(Lys) + 14 Phe-tRNA(Phe) + 13 Pro-tRNA(Pro) + 16 Ser-tRNA(Ser) + 12 Thr-tRNA(Thr) + 14 Asp-tRNA(Asp) + 5 s_0428 + 15 s_0748 -> 994 H+ + 497 ADP + 994 phosphate + 497 GDP + 20 tRNA(Val), cytoplasmic + 28 tRNA(Ile), cytoplasmic + 26 tRNA(Leu), cytoplasmic + 5 tRNA(Trp), cytoplasmic + 7 tRNA(Met), cytoplasmic + 3 tRNA(Cys), cytoplasmic + 5 tRNA(His), cytoplasmic + 13 tRNA(Tyr), cytoplasmic + 14 tRNA(Ala), cytoplasmic + 9 tRNA(Asn), cytoplasmic + 10 tRNA(Gln), cytoplasmic + 12 tRNA(Gly), cytoplasmic + 7 tRNA(Lys), cytoplasmic + 14 tRNA(Phe), cytoplasmic + 13 tRNA(Pro), cytoplasmic + 16 tRNA(Ser), cytoplasmic + 12 tRNA(Thr), cytoplasmic + 14 tRNA(Asp), cytoplasmic + KLMA 90002 peptide + 5 s_1583 + 15 s_1591 in the cytoplasm. r_KLMA_90002_peptide_translation, no gene assigned.
- 771 ATP + 1542 H2O + 771 GTP + 35 Val-tRNA(Val) + 39 Ile-tRNA(Ile) + 44 Leu-tRNA(Leu) + 8 Trp-tRNA(Trp) + 13 Met-tRNA(Met) + 5 Cys-tRNA(Cys) + 13 His-tRNA(His) + 19 Tyr-tRNA(Tyr) + 21 Ala-tRNA(Ala) + 19 Asn-tRNA(Asn) + 7 Gln-tRNA(Gln) + 30 Gly-tRNA(Gly) + 7 Lys-tRNA(Lys) + 38 Phe-tRNA(Phe) + 19 Pro-tRNA(Pro) + 27 Ser-tRNA(Ser) + 16 Thr-tRNA(Thr) + 8 Asp-tRNA(Asp) + 11 s_0428 + 6 s_0748 -> 1542 H+ + 771 ADP + 1542 phosphate + 771 GDP + 35 tRNA(Val), cytoplasmic + 39 tRNA(Ile), cytoplasmic + 44 tRNA(Leu), cytoplasmic + 8 tRNA(Trp), cytoplasmic + 13 tRNA(Met), cytoplasmic + 5 tRNA(Cys), cytoplasmic + 13 tRNA(His), cytoplasmic + 19 tRNA(Tyr), cytoplasmic + 21 tRNA(Ala), cytoplasmic + 19 tRNA(Asn), cytoplasmic + 7 tRNA(Gln), cytoplasmic + 30 tRNA(Gly), cytoplasmic + 7 tRNA(Lys), cytoplasmic + 38 tRNA(Phe), cytoplasmic + 19 tRNA(Pro), cytoplasmic + 27 tRNA(Ser), cytoplasmic + 16 tRNA(Thr), cytoplasmic + 8 tRNA(Asp), cytoplasmic + KLMA 90003 peptide + 11 s_1583 + 6 s_1591 in the cytoplasm. r_KLMA_90003_peptide_translation, no gene assigned.
- 99 ATP + 198 H2O + 99 GTP + 5 Val-tRNA(Val) + 3 Ile-tRNA(Ile) + 12 Leu-tRNA(Leu) + 2 Met-tRNA(Met) + 4 Tyr-tRNA(Tyr) + 2 Ala-tRNA(Ala) + Asn-tRNA(Asn) + 4 Gln-tRNA(Gln) + Gly-tRNA(Gly) + Lys-tRNA(Lys) + 6 Phe-tRNA(Phe) + 3 Pro-tRNA(Pro) + 2 Ser-tRNA(Ser) + Thr-tRNA(Thr) + 2 s_0428 -> 198 H+ + 99 ADP + 198 phosphate + 99 GDP + 5 tRNA(Val), cytoplasmic + 3 tRNA(Ile), cytoplasmic + 12 tRNA(Leu), cytoplasmic + 2 tRNA(Met), cytoplasmic + 4 tRNA(Tyr), cytoplasmic + 2 tRNA(Ala), cytoplasmic + tRNA(Asn), cytoplasmic + 4 tRNA(Gln), cytoplasmic + tRNA(Gly), cytoplasmic + tRNA(Lys), cytoplasmic + 6 tRNA(Phe), cytoplasmic + 3 tRNA(Pro), cytoplasmic + 2 tRNA(Ser), cytoplasmic + tRNA(Thr), cytoplasmic + KLMA 90009 peptide + 2 s_1583 in the cytoplasm. r_KLMA_90009_peptide_translation, no gene assigned.
- 515 ATP + 1030 H2O + 515 GTP + 20 Val-tRNA(Val) + 30 Ile-tRNA(Ile) + 46 Leu-tRNA(Leu) + 5 Trp-tRNA(Trp) + 6 Met-tRNA(Met) + 4 His-tRNA(His) + 9 Tyr-tRNA(Tyr) + 11 Ala-tRNA(Ala) + 10 Asn-tRNA(Asn) + 4 Gln-tRNA(Gln) + 19 Gly-tRNA(Gly) + 6 Lys-tRNA(Lys) + 26 Phe-tRNA(Phe) + 9 Pro-tRNA(Pro) + 25 Ser-tRNA(Ser) + 16 Thr-tRNA(Thr) + 4 Asp-tRNA(Asp) + 3 s_0428 + 4 s_0748 -> 1030 H+ + 515 ADP + 1030 phosphate + 515 GDP + 20 tRNA(Val), cytoplasmic + 30 tRNA(Ile), cytoplasmic + 46 tRNA(Leu), cytoplasmic + 5 tRNA(Trp), cytoplasmic + 6 tRNA(Met), cytoplasmic + 4 tRNA(His), cytoplasmic + 9 tRNA(Tyr), cytoplasmic + 11 tRNA(Ala), cytoplasmic + 10 tRNA(Asn), cytoplasmic + 4 tRNA(Gln), cytoplasmic + 19 tRNA(Gly), cytoplasmic + 6 tRNA(Lys), cytoplasmic + 26 tRNA(Phe), cytoplasmic + 9 tRNA(Pro), cytoplasmic + 25 tRNA(Ser), cytoplasmic + 16 tRNA(Thr), cytoplasmic + 4 tRNA(Asp), cytoplasmic + KLMA 90010 peptide + 3 s_1583 + 4 s_1591 in the cytoplasm. r_KLMA_90010_peptide_translation, no gene assigned.
- 541 ATP + 1082 H2O + 541 GTP + 22 Val-tRNA(Val) + 25 Ile-tRNA(Ile) + 35 Leu-tRNA(Leu) + 9 Trp-tRNA(Trp) + 10 Met-tRNA(Met) + Cys-tRNA(Cys) + 15 His-tRNA(His) + 17 Tyr-tRNA(Tyr) + 20 Ala-tRNA(Ala) + 6 Asn-tRNA(Asn) + 5 Gln-tRNA(Gln) + 20 Gly-tRNA(Gly) + 3 Lys-tRNA(Lys) + 17 Phe-tRNA(Phe) + 9 Pro-tRNA(Pro) + 16 Ser-tRNA(Ser) + 23 Thr-tRNA(Thr) + 5 Asp-tRNA(Asp) + 6 s_0428 + 6 s_0748 -> 1082 H+ + 541 ADP + 1082 phosphate + 541 GDP + 22 tRNA(Val), cytoplasmic + 25 tRNA(Ile), cytoplasmic + 35 tRNA(Leu), cytoplasmic + 9 tRNA(Trp), cytoplasmic + 10 tRNA(Met), cytoplasmic + tRNA(Cys), cytoplasmic + 15 tRNA(His), cytoplasmic + 17 tRNA(Tyr), cytoplasmic + 20 tRNA(Ala), cytoplasmic + 6 tRNA(Asn), cytoplasmic + 5 tRNA(Gln), cytoplasmic + 20 tRNA(Gly), cytoplasmic + 3 tRNA(Lys), cytoplasmic + 17 tRNA(Phe), cytoplasmic + 9 tRNA(Pro), cytoplasmic + 16 tRNA(Ser), cytoplasmic + 23 tRNA(Thr), cytoplasmic + 5 tRNA(Asp), cytoplasmic + KLMA 90011 peptide + 6 s_1583 + 6 s_1591 in the cytoplasm. r_KLMA_90011_peptide_translation, no gene assigned.
- 153 ATP + 306 H2O + 153 GTP + 4 Val-tRNA(Val) + 9 Ile-tRNA(Ile) + 14 Leu-tRNA(Leu) + 3 Met-tRNA(Met) + Cys-tRNA(Cys) + 2 Tyr-tRNA(Tyr) + 10 Ala-tRNA(Ala) + Asn-tRNA(Asn) + 2 Gln-tRNA(Gln) + 9 Gly-tRNA(Gly) + 2 Lys-tRNA(Lys) + 5 Phe-tRNA(Phe) + 2 Pro-tRNA(Pro) + 6 Ser-tRNA(Ser) + 3 Thr-tRNA(Thr) + Asp-tRNA(Asp) + s_0428 + s_0748 -> 306 H+ + 153 ADP + 306 phosphate + 153 GDP + 4 tRNA(Val), cytoplasmic + 9 tRNA(Ile), cytoplasmic + 14 tRNA(Leu), cytoplasmic + 3 tRNA(Met), cytoplasmic + tRNA(Cys), cytoplasmic + 2 tRNA(Tyr), cytoplasmic + 10 tRNA(Ala), cytoplasmic + tRNA(Asn), cytoplasmic + 2 tRNA(Gln), cytoplasmic + 9 tRNA(Gly), cytoplasmic + 2 tRNA(Lys), cytoplasmic + 5 tRNA(Phe), cytoplasmic + 2 tRNA(Pro), cytoplasmic + 6 tRNA(Ser), cytoplasmic + 3 tRNA(Thr), cytoplasmic + tRNA(Asp), cytoplasmic + KLMA 90012 peptide + s_1583 + s_1591 in the cytoplasm. r_KLMA_90012_peptide_translation, no gene assigned.
- KLMA 80036 folding + KLMA 40185 folding + KLMA 10400 folding -> sec Sgt2 Get4 Get5 complex in the cytoplasm. sec_Sgt2_Get4_Get5_complex_formation, no gene assigned.
- KLMA 20650 folding -> sec Get3 complex in the cytoplasm. sec_Get3_complex_formation, no gene assigned.
- KLMA_30378_folding [cell envelope] + KLMA_20114_folding [endoplasmic reticulum membrane] + KLMA_80229_folding [endoplasmic reticulum membrane] + KLMA_80204_folding [endoplasmic reticulum membrane] + KLMA_40592_folding [endoplasmic reticulum membrane] + KLMA_50390_folding [endoplasmic reticulum membrane] + 2 KLMA_20382_folding [endoplasmic reticulum membrane] + KLMA 50598 folding [cytoplasm] -> sec_OSTC_complex [endoplasmic reticulum membrane]. sec_OSTC_complex_formation, no gene assigned.
- KLMA 10049 peptide -> KLMA 10049 translocate 1 in the cytoplasm. KLMA_10049 signal peptide recognition, no gene assigned.
- KLMA 10049 translocate 1 -> KLMA 10049 translocate 2 in the cytoplasm. KLMA_10049 signal peptide recognition, no gene assigned.
- 2 H2O + 2 GTP + KLMA 10049 translocate 2 -> H+ + 2 phosphate + 2 GDP + KLMA 10049 translocate 3 in the cytoplasm. Biding of KLMA_10049-SRPC-SRC to the translocator SEC61C SRCPC and SRC dissociation, no gene assigned.
- 2 H2O + 2 GTP + KLMA 10049 translocate 2 -> H+ + 2 phosphate + 2 GDP + KLMA 10049 translocate 3 in the cytoplasm. Biding of KLMA_10049-SRPC-SRC to the translocator SEC61C alternative SRCPC and SRC dissociation, no gene assigned.
- KLMA 10094 peptide -> KLMA 10094 translocate 1 in the cytoplasm. KLMA_10094 signal peptide recognition, no gene assigned.
- KLMA 10094 translocate 1 -> KLMA 10094 translocate 2 in the cytoplasm. KLMA_10094 signal peptide recognition, no gene assigned.
- 2 H2O + 2 GTP + KLMA 10094 translocate 2 -> H+ + 2 phosphate + 2 GDP + KLMA 10094 translocate 3 in the cytoplasm. Biding of KLMA_10094-SRPC-SRC to the translocator SEC61C SRCPC and SRC dissociation, no gene assigned.
- 2 H2O + 2 GTP + KLMA 10094 translocate 2 -> H+ + 2 phosphate + 2 GDP + KLMA 10094 translocate 3 in the cytoplasm. Biding of KLMA_10094-SRPC-SRC to the translocator SEC61C alternative SRCPC and SRC dissociation, no gene assigned.
- KLMA 10112 peptide -> KLMA 10112 folding in the cytoplasm. KLMA_10112 folding into c, no gene assigned.
- KLMA 10112 folding -> KLMA 10112 misfolding in the cytoplasm. KLMA_10112 Misfolding, no gene assigned.
- KLMA 10112 misfolding -> KLMA 10112 subunit in the cytoplasm. KLMA_10112 Misfolding, no gene assigned.
- 452 ATP + 452 H2O + KLMA 10112 subunit -> 452 H+ + 452 ADP + 452 phosphate + 25 L-glycine + 26 L-serine + 26 L-glutamate + 17 L-glutamine + 19 L-aspartate + 15 L-alanine + 20 L-asparagine + 11 L-arginine + 12 L-threonine + 2 L-cysteine + L-tryptophan + 11 L-methionine + 29 L-leucine + 21 L-valine + 22 L-isoleucine + 34 L-lysine + 26 L-proline + 2 L-histidine + 19 L-phenylalanine + 11 L-tyrosine in the cytoplasm. r_KLMA_10112_subunit_degradation, no gene assigned.
- KLMA 10371 peptide -> KLMA 10371 translocate 1 in the cytoplasm. KLMA_10371 signal peptide recognition, no gene assigned.
- KLMA 10371 translocate 1 -> KLMA 10371 translocate 2 in the cytoplasm. KLMA_10371 signal peptide recognition, no gene assigned.
- 2 H2O + 2 GTP + KLMA 10371 translocate 2 -> H+ + 2 phosphate + 2 GDP + KLMA 10371 translocate 3 in the cytoplasm. Biding of KLMA_10371-SRPC-SRC to the translocator SEC61C SRCPC and SRC dissociation, no gene assigned.
- 2 H2O + 2 GTP + KLMA 10371 translocate 2 -> H+ + 2 phosphate + 2 GDP + KLMA 10371 translocate 3 in the cytoplasm. Biding of KLMA_10371-SRPC-SRC to the translocator SEC61C alternative SRCPC and SRC dissociation, no gene assigned.
- KLMA 10400 peptide -> KLMA 10400 folding in the cytoplasm. KLMA_10400 folding into c, no gene assigned.
- KLMA 10400 folding -> KLMA 10400 misfolding in the cytoplasm. KLMA_10400 Misfolding, no gene assigned.
- KLMA 10400 misfolding -> KLMA 10400 subunit in the cytoplasm. KLMA_10400 Misfolding, no gene assigned.
- 279 ATP + 279 H2O + KLMA 10400 subunit -> 279 H+ + 279 ADP + 279 phosphate + 6 L-glycine + 14 L-serine + 17 L-glutamate + 8 L-glutamine + 13 L-aspartate + 25 L-alanine + 6 L-asparagine + 6 L-arginine + 13 L-threonine + 2 L-tryptophan + 4 L-methionine + 25 L-leucine + 16 L-valine + 11 L-isoleucine + 21 L-lysine + 18 L-proline + 2 L-histidine + 6 L-phenylalanine + 3 L-tyrosine in the cytoplasm. r_KLMA_10400_subunit_degradation, no gene assigned.
- KLMA 10441 peptide -> KLMA 10441 translocate 1 in the cytoplasm. KLMA_10441 signal peptide recognition, no gene assigned.
- KLMA 10441 translocate 1 -> KLMA 10441 translocate 2 in the cytoplasm. KLMA_10441 signal peptide recognition, no gene assigned.
- 2 H2O + 2 GTP + KLMA 10441 translocate 2 -> H+ + 2 phosphate + 2 GDP + KLMA 10441 translocate 3 in the cytoplasm. Biding of KLMA_10441-SRPC-SRC to the translocator SEC61C SRCPC and SRC dissociation, no gene assigned.
- 2 H2O + 2 GTP + KLMA 10441 translocate 2 -> H+ + 2 phosphate + 2 GDP + KLMA 10441 translocate 3 in the cytoplasm. Biding of KLMA_10441-SRPC-SRC to the translocator SEC61C alternative SRCPC and SRC dissociation, no gene assigned.
- KLMA 10448 peptide -> KLMA 10448 translocate 1 in the cytoplasm. KLMA_10448 signal peptide recognition, no gene assigned.
- KLMA 10448 translocate 1 -> KLMA 10448 translocate 2 in the cytoplasm. KLMA_10448 signal peptide recognition, no gene assigned.
- 2 H2O + 2 GTP + KLMA 10448 translocate 2 -> H+ + 2 phosphate + 2 GDP + KLMA 10448 translocate 3 in the cytoplasm. Biding of KLMA_10448-SRPC-SRC to the translocator SEC61C SRCPC and SRC dissociation, no gene assigned.
- 2 H2O + 2 GTP + KLMA 10448 translocate 2 -> H+ + 2 phosphate + 2 GDP + KLMA 10448 translocate 3 in the cytoplasm. Biding of KLMA_10448-SRPC-SRC to the translocator SEC61C alternative SRCPC and SRC dissociation, no gene assigned.
- KLMA 10478 peptide -> KLMA 10478 translocate 1 in the cytoplasm. KLMA_10478 signal peptide recognition, no gene assigned.
- KLMA 10478 translocate 1 -> KLMA 10478 translocate 2 in the cytoplasm. KLMA_10478 signal peptide recognition, no gene assigned.
- 2 H2O + 2 GTP + KLMA 10478 translocate 2 -> H+ + 2 phosphate + 2 GDP + KLMA 10478 translocate 3 in the cytoplasm. Biding of KLMA_10478-SRPC-SRC to the translocator SEC61C SRCPC and SRC dissociation, no gene assigned.
- 2 H2O + 2 GTP + KLMA 10478 translocate 2 -> H+ + 2 phosphate + 2 GDP + KLMA 10478 translocate 3 in the cytoplasm. Biding of KLMA_10478-SRPC-SRC to the translocator SEC61C alternative SRCPC and SRC dissociation, no gene assigned.
- KLMA 10480 peptide -> KLMA 10480 folding in the cytoplasm. KLMA_10480 folding into c, no gene assigned.
- KLMA 10480 folding -> KLMA 10480 misfolding in the cytoplasm. KLMA_10480 Misfolding, no gene assigned.
- KLMA 10480 misfolding -> KLMA 10480 subunit in the cytoplasm. KLMA_10480 Misfolding, no gene assigned.
- 1082 ATP + 1082 H2O + KLMA 10480 subunit -> 1082 H+ + 1082 ADP + 1082 phosphate + 15 L-glycine + 95 L-serine + 68 L-glutamate + 28 L-glutamine + 73 L-aspartate + 58 L-alanine + 42 L-asparagine + 39 L-arginine + 33 L-threonine + 10 L-cysteine + 5 L-tryptophan + 13 L-methionine + 90 L-leucine + 54 L-valine + 56 L-isoleucine + 49 L-lysine + 34 L-proline + 15 L-histidine + 34 L-phenylalanine + 23 L-tyrosine in the cytoplasm. r_KLMA_10480_subunit_degradation, no gene assigned.
- KLMA 10548 peptide -> KLMA 10548 translocate 1 in the cytoplasm. KLMA_10548 signal peptide recognition, no gene assigned.
- KLMA 10548 translocate 1 -> KLMA 10548 translocate 2 in the cytoplasm. KLMA_10548 signal peptide recognition, no gene assigned.
- 2 H2O + 2 GTP + KLMA 10548 translocate 2 -> H+ + 2 phosphate + 2 GDP + KLMA 10548 translocate 3 in the cytoplasm. Biding of KLMA_10548-SRPC-SRC to the translocator SEC61C SRCPC and SRC dissociation, no gene assigned.
- 2 H2O + 2 GTP + KLMA 10548 translocate 2 -> H+ + 2 phosphate + 2 GDP + KLMA 10548 translocate 3 in the cytoplasm. Biding of KLMA_10548-SRPC-SRC to the translocator SEC61C alternative SRCPC and SRC dissociation, no gene assigned.
- KLMA 10585 peptide -> KLMA 10585 folding in the cytoplasm. KLMA_10585 folding into c, no gene assigned.
- KLMA 10585 folding -> KLMA 10585 misfolding in the cytoplasm. KLMA_10585 Misfolding, no gene assigned.
- KLMA 10585 misfolding -> KLMA 10585 subunit in the cytoplasm. KLMA_10585 Misfolding, no gene assigned.
- 503 ATP + 503 H2O + KLMA 10585 subunit -> 503 H+ + 503 ADP + 503 phosphate + 50 L-glycine + 41 L-serine + 16 L-glutamate + 27 L-glutamine + 19 L-aspartate + 52 L-alanine + 25 L-asparagine + 15 L-arginine + 17 L-threonine + L-tryptophan + 17 L-methionine + 24 L-leucine + 14 L-valine + 11 L-isoleucine + 8 L-lysine + 25 L-proline + 4 L-histidine + 18 L-phenylalanine + 4 L-tyrosine in the cytoplasm. r_KLMA_10585_subunit_degradation, no gene assigned.
- KLMA 10588 peptide -> KLMA 10588 folding in the cytoplasm. KLMA_10588 folding into c, no gene assigned.
- KLMA 10588 folding -> KLMA 10588 misfolding in the cytoplasm. KLMA_10588 Misfolding, no gene assigned.
- KLMA 10588 misfolding -> KLMA 10588 subunit in the cytoplasm. KLMA_10588 Misfolding, no gene assigned.
- 357 ATP + 357 H2O + KLMA 10588 subunit -> 357 H+ + 357 ADP + 357 phosphate + 19 L-glycine + 19 L-serine + 20 L-glutamate + 16 L-glutamine + 17 L-aspartate + 20 L-alanine + 7 L-asparagine + 14 L-arginine + 10 L-threonine + 2 L-cysteine + 9 L-methionine + 20 L-leucine + 18 L-valine + 16 L-isoleucine + 23 L-lysine + 24 L-proline + 7 L-histidine + 10 L-phenylalanine + 5 L-tyrosine in the cytoplasm. r_KLMA_10588_subunit_degradation, no gene assigned.
- KLMA 10618 peptide -> KLMA 10618 translocate 1 in the cytoplasm. KLMA_10618 signal peptide recognition, no gene assigned.
- KLMA 10618 translocate 1 -> KLMA 10618 translocate 2 in the cytoplasm. KLMA_10618 signal peptide recognition, no gene assigned.
- 2 H2O + 2 GTP + KLMA 10618 translocate 2 -> H+ + 2 phosphate + 2 GDP + KLMA 10618 translocate 3 in the cytoplasm. Biding of KLMA_10618-SRPC-SRC to the translocator SEC61C SRCPC and SRC dissociation, no gene assigned.
- 2 H2O + 2 GTP + KLMA 10618 translocate 2 -> H+ + 2 phosphate + 2 GDP + KLMA 10618 translocate 3 in the cytoplasm. Biding of KLMA_10618-SRPC-SRC to the translocator SEC61C alternative SRCPC and SRC dissociation, no gene assigned.
- KLMA 10729 peptide -> KLMA 10729 folding in the cytoplasm. KLMA_10729 folding into c, no gene assigned.
- KLMA 10729 folding -> KLMA 10729 misfolding in the cytoplasm. KLMA_10729 Misfolding, no gene assigned.
- KLMA 10729 misfolding -> KLMA 10729 subunit in the cytoplasm. KLMA_10729 Misfolding, no gene assigned.
- 1790 ATP + 1790 H2O + KLMA 10729 subunit -> 1790 H+ + 1790 ADP + 1790 phosphate + 50 L-glycine + 124 L-serine + 90 L-glutamate + 54 L-glutamine + 108 L-aspartate + 72 L-alanine + 81 L-asparagine + 40 L-arginine + 64 L-threonine + 19 L-cysteine + 9 L-tryptophan + 19 L-methionine + 177 L-leucine + 88 L-valine + 114 L-isoleucine + 95 L-lysine + 50 L-proline + 24 L-histidine + 63 L-phenylalanine + 37 L-tyrosine in the cytoplasm. r_KLMA_10729_subunit_degradation, no gene assigned.
- KLMA 10751 peptide -> KLMA 10751 translocate 1 in the cytoplasm. KLMA_10751 signal peptide recognition, no gene assigned.
- KLMA 10751 translocate 1 -> KLMA 10751 translocate 2 in the cytoplasm. KLMA_10751 signal peptide recognition, no gene assigned.
- 2 H2O + 2 GTP + KLMA 10751 translocate 2 -> H+ + 2 phosphate + 2 GDP + KLMA 10751 translocate 3 in the cytoplasm. Biding of KLMA_10751-SRPC-SRC to the translocator SEC61C SRCPC and SRC dissociation, no gene assigned.
- 2 H2O + 2 GTP + KLMA 10751 translocate 2 -> H+ + 2 phosphate + 2 GDP + KLMA 10751 translocate 3 in the cytoplasm. Biding of KLMA_10751-SRPC-SRC to the translocator SEC61C alternative SRCPC and SRC dissociation, no gene assigned.
- KLMA 10779 peptide -> KLMA 10779 translocate 1 in the cytoplasm. KLMA_10779_Post_translation_PSTA_sec_RAC_complex, no gene assigned.
- ATP + H2O + KLMA 10779 translocate 1 -> H+ + ADP + phosphate + KLMA 10779 translocate 2 in the cytoplasm. KLMA_10779_Post_translation_PSTA_sec_Ssa1_Ydj1_Snl1_complex, no gene assigned.
- KLMA 10779 translocate 2 -> KLMA 10779 translocate 3 in the cytoplasm. KLMA_10779_Post_translation_PSTA_sec_SEC61SEC63C_complex, no gene assigned.
- KLMA 10793 peptide -> KLMA 10793 translocate 1 in the cytoplasm. KLMA_10793_Post_translation_PSTA_sec_RAC_complex, no gene assigned.
- ATP + H2O + KLMA 10793 translocate 1 -> H+ + ADP + phosphate + KLMA 10793 translocate 2 in the cytoplasm. KLMA_10793_Post_translation_PSTA_sec_Ssa1_Ydj1_Snl1_complex, no gene assigned.
- KLMA 10793 translocate 2 -> KLMA 10793 translocate 3 in the cytoplasm. KLMA_10793_Post_translation_PSTA_sec_SEC61SEC63C_complex, no gene assigned.
- KLMA 10796 peptide -> KLMA 10796 folding in the cytoplasm. KLMA_10796 folding into c, no gene assigned.
- KLMA 10796 folding -> KLMA 10796 misfolding in the cytoplasm. KLMA_10796 Misfolding, no gene assigned.
- KLMA 10796 misfolding -> KLMA 10796 subunit in the cytoplasm. KLMA_10796 Misfolding, no gene assigned.
- 460 ATP + 460 H2O + KLMA 10796 subunit -> 460 H+ + 460 ADP + 460 phosphate + 17 L-glycine + 28 L-serine + 29 L-glutamate + 15 L-glutamine + 27 L-aspartate + 14 L-alanine + 23 L-asparagine + 22 L-arginine + 17 L-threonine + 12 L-cysteine + 10 L-tryptophan + 6 L-methionine + 36 L-leucine + 13 L-valine + 14 L-isoleucine + 25 L-lysine + 7 L-proline + 5 L-histidine + 15 L-phenylalanine + 20 L-tyrosine in the cytoplasm. r_KLMA_10796_subunit_degradation, no gene assigned.
- KLMA 10812 peptide -> KLMA 10812 folding in the cytoplasm. KLMA_10812 folding into c, no gene assigned.
- KLMA 10812 folding -> KLMA 10812 misfolding in the cytoplasm. KLMA_10812 Misfolding, no gene assigned.
- KLMA 10812 misfolding -> KLMA 10812 subunit in the cytoplasm. KLMA_10812 Misfolding, no gene assigned.
- 774 ATP + 774 H2O + KLMA 10812 subunit -> 774 H+ + 774 ADP + 774 phosphate + 37 L-glycine + 57 L-serine + 41 L-glutamate + 33 L-glutamine + 29 L-aspartate + 33 L-alanine + 27 L-asparagine + 22 L-arginine + 42 L-threonine + 9 L-cysteine + 8 L-tryptophan + 15 L-methionine + 55 L-leucine + 35 L-valine + 29 L-isoleucine + 33 L-lysine + 26 L-proline + 25 L-histidine + 22 L-phenylalanine + 19 L-tyrosine in the cytoplasm. r_KLMA_10812_subunit_degradation, no gene assigned.
- KLMA 20068 peptide -> KLMA 20068 translocate 1 in the cytoplasm. KLMA_20068 signal peptide recognition, no gene assigned.
- KLMA 20068 translocate 1 -> KLMA 20068 translocate 2 in the cytoplasm. KLMA_20068 signal peptide recognition, no gene assigned.
- 2 H2O + 2 GTP + KLMA 20068 translocate 2 -> H+ + 2 phosphate + 2 GDP + KLMA 20068 translocate 3 in the cytoplasm. Biding of KLMA_20068-SRPC-SRC to the translocator SEC61C SRCPC and SRC dissociation, no gene assigned.
- 2 H2O + 2 GTP + KLMA 20068 translocate 2 -> H+ + 2 phosphate + 2 GDP + KLMA 20068 translocate 3 in the cytoplasm. Biding of KLMA_20068-SRPC-SRC to the translocator SEC61C alternative SRCPC and SRC dissociation, no gene assigned.
- KLMA 20078 peptide -> KLMA 20078 folding in the cytoplasm. KLMA_20078 folding into c, no gene assigned.
- KLMA 20078 folding -> KLMA 20078 misfolding in the cytoplasm. KLMA_20078 Misfolding, no gene assigned.
- KLMA 20078 misfolding -> KLMA 20078 subunit in the cytoplasm. KLMA_20078 Misfolding, no gene assigned.
- 936 ATP + 936 H2O + KLMA 20078 subunit -> 936 H+ + 936 ADP + 936 phosphate + 21 L-glycine + 79 L-serine + 44 L-glutamate + 46 L-glutamine + 44 L-aspartate + 39 L-alanine + 44 L-asparagine + 44 L-arginine + 46 L-threonine + 5 L-cysteine + 4 L-tryptophan + 24 L-methionine + 81 L-leucine + 40 L-valine + 36 L-isoleucine + 54 L-lysine + 23 L-proline + 12 L-histidine + 24 L-phenylalanine + 11 L-tyrosine in the cytoplasm. r_KLMA_20078_subunit_degradation, no gene assigned.
- KLMA 20081 peptide -> KLMA 20081 folding in the cytoplasm. KLMA_20081 folding into c, no gene assigned.
- KLMA 20081 folding -> KLMA 20081 misfolding in the cytoplasm. KLMA_20081 Misfolding, no gene assigned.
- KLMA 20081 misfolding -> KLMA 20081 subunit in the cytoplasm. KLMA_20081 Misfolding, no gene assigned.
- 1279 ATP + 1279 H2O + KLMA 20081 subunit -> 1279 H+ + 1279 ADP + 1279 phosphate + 33 L-glycine + 90 L-serine + 71 L-glutamate + 40 L-glutamine + 63 L-aspartate + 58 L-alanine + 62 L-asparagine + 34 L-arginine + 69 L-threonine + 6 L-cysteine + 9 L-tryptophan + 24 L-methionine + 120 L-leucine + 51 L-valine + 59 L-isoleucine + 74 L-lysine + 19 L-proline + 23 L-histidine + 55 L-phenylalanine + 25 L-tyrosine in the cytoplasm. r_KLMA_20081_subunit_degradation, no gene assigned.
- KLMA 20264 peptide -> KLMA 20264 folding in the cytoplasm. KLMA_20264 folding into c, no gene assigned.
- KLMA 20264 folding -> KLMA 20264 misfolding in the cytoplasm. KLMA_20264 Misfolding, no gene assigned.
- KLMA 20264 misfolding -> KLMA 20264 subunit in the cytoplasm. KLMA_20264 Misfolding, no gene assigned.
- 2150 ATP + 2150 H2O + KLMA 20264 subunit -> 2150 H+ + 2150 ADP + 2150 phosphate + 62 L-glycine + 105 L-serine + 123 L-glutamate + 71 L-glutamine + 98 L-aspartate + 127 L-alanine + 114 L-asparagine + 52 L-arginine + 83 L-threonine + 12 L-cysteine + 13 L-tryptophan + 16 L-methionine + 196 L-leucine + 120 L-valine + 122 L-isoleucine + 115 L-lysine + 55 L-proline + 28 L-histidine + 73 L-phenylalanine + 70 L-tyrosine in the cytoplasm. r_KLMA_20264_subunit_degradation, no gene assigned.
- KLMA 20353 peptide -> KLMA 20353 translocate 1 in the cytoplasm. KLMA_20353 signal peptide recognition, no gene assigned.
- KLMA 20353 translocate 1 -> KLMA 20353 translocate 2 in the cytoplasm. KLMA_20353 signal peptide recognition, no gene assigned.
- 2 H2O + 2 GTP + KLMA 20353 translocate 2 -> H+ + 2 phosphate + 2 GDP + KLMA 20353 translocate 3 in the cytoplasm. Biding of KLMA_20353-SRPC-SRC to the translocator SEC61C SRCPC and SRC dissociation, no gene assigned.
- 2 H2O + 2 GTP + KLMA 20353 translocate 2 -> H+ + 2 phosphate + 2 GDP + KLMA 20353 translocate 3 in the cytoplasm. Biding of KLMA_20353-SRPC-SRC to the translocator SEC61C alternative SRCPC and SRC dissociation, no gene assigned.
- KLMA 20382 peptide -> KLMA 20382 translocate 1 in the cytoplasm. KLMA_20382 signal peptide recognition, no gene assigned.
- KLMA 20382 translocate 1 -> KLMA 20382 translocate 2 in the cytoplasm. KLMA_20382 signal peptide recognition, no gene assigned.
- 2 H2O + 2 GTP + KLMA 20382 translocate 2 -> H+ + 2 phosphate + 2 GDP + KLMA 20382 translocate 3 in the cytoplasm. Biding of KLMA_20382-SRPC-SRC to the translocator SEC61C SRCPC and SRC dissociation, no gene assigned.
- 2 H2O + 2 GTP + KLMA 20382 translocate 2 -> H+ + 2 phosphate + 2 GDP + KLMA 20382 translocate 3 in the cytoplasm. Biding of KLMA_20382-SRPC-SRC to the translocator SEC61C alternative SRCPC and SRC dissociation, no gene assigned.
- KLMA 20391 peptide -> KLMA 20391 folding in the cytoplasm. KLMA_20391 folding into c, no gene assigned.
- KLMA 20391 folding -> KLMA 20391 misfolding in the cytoplasm. KLMA_20391 Misfolding, no gene assigned.
- KLMA 20391 misfolding -> KLMA 20391 subunit in the cytoplasm. KLMA_20391 Misfolding, no gene assigned.
- 183 ATP + 183 H2O + KLMA 20391 subunit -> 183 H+ + 183 ADP + 183 phosphate + 6 L-glycine + 10 L-serine + 6 L-glutamate + 5 L-glutamine + 6 L-aspartate + 9 L-alanine + 6 L-asparagine + 4 L-arginine + 12 L-threonine + 2 L-cysteine + L-tryptophan + 5 L-methionine + 13 L-leucine + 10 L-valine + 3 L-isoleucine + 29 L-lysine + 4 L-proline + 6 L-histidine + 3 L-phenylalanine + 2 L-tyrosine in the cytoplasm. r_KLMA_20391_subunit_degradation, no gene assigned.
- KLMA 20450 peptide -> KLMA 20450 folding in the cytoplasm. KLMA_20450 folding into c, no gene assigned.
- KLMA 20450 folding -> KLMA 20450 misfolding in the cytoplasm. KLMA_20450 Misfolding, no gene assigned.
- KLMA 20450 misfolding -> KLMA 20450 subunit in the cytoplasm. KLMA_20450 Misfolding, no gene assigned.
- 756 ATP + 756 H2O + KLMA 20450 subunit -> 756 H+ + 756 ADP + 756 phosphate + 20 L-glycine + 59 L-serine + 42 L-glutamate + 31 L-glutamine + 38 L-aspartate + 35 L-alanine + 45 L-asparagine + 27 L-arginine + 36 L-threonine + 3 L-cysteine + 3 L-tryptophan + 10 L-methionine + 63 L-leucine + 25 L-valine + 38 L-isoleucine + 35 L-lysine + 31 L-proline + 8 L-histidine + 23 L-phenylalanine + 11 L-tyrosine in the cytoplasm. r_KLMA_20450_subunit_degradation, no gene assigned.
- KLMA 20497 peptide -> KLMA 20497 translocate 1 in the cytoplasm. KLMA_20497 signal peptide recognition, no gene assigned.
- KLMA 20497 translocate 1 -> KLMA 20497 translocate 2 in the cytoplasm. KLMA_20497 signal peptide recognition, no gene assigned.
- 2 H2O + 2 GTP + KLMA 20497 translocate 2 -> H+ + 2 phosphate + 2 GDP + KLMA 20497 translocate 3 in the cytoplasm. Biding of KLMA_20497-SRPC-SRC to the translocator SEC61C SRCPC and SRC dissociation, no gene assigned.
- 2 H2O + 2 GTP + KLMA 20497 translocate 2 -> H+ + 2 phosphate + 2 GDP + KLMA 20497 translocate 3 in the cytoplasm. Biding of KLMA_20497-SRPC-SRC to the translocator SEC61C alternative SRCPC and SRC dissociation, no gene assigned.
- KLMA 20498 peptide -> KLMA 20498 folding in the cytoplasm. KLMA_20498 folding into c, no gene assigned.
- KLMA 20498 folding -> KLMA 20498 misfolding in the cytoplasm. KLMA_20498 Misfolding, no gene assigned.
- KLMA 20498 misfolding -> KLMA 20498 subunit in the cytoplasm. KLMA_20498 Misfolding, no gene assigned.
- 988 ATP + 988 H2O + KLMA 20498 subunit -> 988 H+ + 988 ADP + 988 phosphate + 35 L-glycine + 65 L-serine + 41 L-glutamate + 35 L-glutamine + 46 L-aspartate + 60 L-alanine + 41 L-asparagine + 30 L-arginine + 48 L-threonine + 12 L-cysteine + 6 L-tryptophan + 14 L-methionine + 77 L-leucine + 52 L-valine + 41 L-isoleucine + 37 L-lysine + 40 L-proline + 14 L-histidine + 40 L-phenylalanine + 27 L-tyrosine in the cytoplasm. r_KLMA_20498_subunit_degradation, no gene assigned.
- KLMA 20518 peptide -> KLMA 20518 translocate 1 in the cytoplasm. KLMA_20518 signal peptide recognition, no gene assigned.
- KLMA 20518 translocate 1 -> KLMA 20518 translocate 2 in the cytoplasm. KLMA_20518 signal peptide recognition, no gene assigned.
- 2 H2O + 2 GTP + KLMA 20518 translocate 2 -> H+ + 2 phosphate + 2 GDP + KLMA 20518 translocate 3 in the cytoplasm. Biding of KLMA_20518-SRPC-SRC to the translocator SEC61C SRCPC and SRC dissociation, no gene assigned.
- 2 H2O + 2 GTP + KLMA 20518 translocate 2 -> H+ + 2 phosphate + 2 GDP + KLMA 20518 translocate 3 in the cytoplasm. Biding of KLMA_20518-SRPC-SRC to the translocator SEC61C alternative SRCPC and SRC dissociation, no gene assigned.
- KLMA 20562 peptide -> KLMA 20562 translocate 1 in the cytoplasm. KLMA_20562_Post_translation_PSTA_sec_RAC_complex, no gene assigned.
- ATP + H2O + KLMA 20562 translocate 1 -> H+ + ADP + phosphate + KLMA 20562 translocate 2 in the cytoplasm. KLMA_20562_Post_translation_PSTA_sec_Ssa1_Ydj1_Snl1_complex, no gene assigned.
- KLMA 20562 translocate 2 -> KLMA 20562 translocate 3 in the cytoplasm. KLMA_20562_Post_translation_PSTA_sec_SEC61SEC63C_complex, no gene assigned.
- KLMA 20650 peptide -> KLMA 20650 folding in the cytoplasm. KLMA_20650 folding into c, no gene assigned.
- KLMA 20650 folding -> KLMA 20650 misfolding in the cytoplasm. KLMA_20650 Misfolding, no gene assigned.
- KLMA 20650 misfolding -> KLMA 20650 subunit in the cytoplasm. KLMA_20650 Misfolding, no gene assigned.